A KEGG organism pathway
Organism: Staphylococcus aureus subsp. aureus ECT-R 2 (MSSA) (Prokaryotes > Bacteria > Bacilli > Staphylococcus)
Genes are placed on KEGG's reference pathway by orthology. The organism may not use every step.

[Reactions]
Phosphatidate => CDP-diacylglycerol. CTP + Phosphatidate <=> Diphosphate + CDP-diacylglycerol (R01799, EC 2.7.7.41). Catalysed by phosphatidate cytidylyltransferase: ECTR2_1117.
1,2-Diacyl-sn-glycerol => Phosphatidate. ATP + 1,2-Diacyl-sn-glycerol <=> ADP + Phosphatidate (R02240, EC 2.7.1.107). Catalysed by diacylglycerol kinase (ATP): ECTR2_1769.
Phosphatidylcholine => Choline phosphate + 1,2-Diacyl-sn-glycerol. Phosphatidylcholine + H2O <=> 1,2-Diacyl-sn-glycerol + Choline phosphate (R01312, EC 3.1.4.3). Catalysed by phospholipase C: sph (ECTR2_1875).
sn-Glycero-3-phosphocholine => sn-Glycerol 3-phosphate + Choline. sn-Glycero-3-phosphocholine + H2O <=> Choline + sn-Glycerol 3-phosphate (R01030, EC 3.1.4.46). Catalysed by glycerophosphoryl diester phosphodiesterase: ECTR2_1561, ECTR2_188, ECTR2_815, ECTR2_975.
sn-Glycerol 3-phosphate <=> Glycerone phosphate. sn-Glycerol 3-phosphate + NAD+ <=> Glycerone phosphate + NADH + H+ (R00842, EC 1.1.1.94). Catalysed by glycerol-3-phosphate dehydrogenase (NAD(P)+): ECTR2_1326.
1-Acyl-sn-glycerol 3-phosphate => Phosphatidate. Phosphatidate + CoA <=> 1-Acyl-sn-glycerol 3-phosphate + Acyl-CoA (R02241, EC 2.3.1.51). Catalysed by 1-acyl-sn-glycerol-3-phosphate acyltransferase: ECTR2_1567.
sn-Glycerol 1-phosphate => Heptaprenylglyceryl phosphate. sn-Glycerol 1-phosphate + all-trans-Heptaprenyl diphosphate <=> Heptaprenylglyceryl phosphate + Diphosphate (R12699, EC 2.5.1.-). Catalysed by heptaprenylglyceryl phosphate synthase: ECTR2_1778.
sn-Glycerol 3-phosphate <=> Glycerone phosphate. sn-Glycerol 3-phosphate + NADP+ <=> Glycerone phosphate + NADPH + H+ (R00844, EC 1.1.1.94). Catalysed by glycerol-3-phosphate dehydrogenase (NAD(P)+): ECTR2_1326.
sn-Glycerol 3-phosphate <=> Glycerone phosphate. sn-Glycerol 3-phosphate + FAD <=> Glycerone phosphate + FADH2 (R00848, EC 1.1.5.3). Catalysed by glycerol-3-phosphate dehydrogenase: ECTR2_1158.
sn-Glycerol 3-phosphate => CDP-glycerol. CTP + sn-Glycerol 3-phosphate <=> Diphosphate + CDP-glycerol (R00856, EC 2.7.7.39). Catalysed by glycerol-3-phosphate cytidylyltransferase: tagD (ECTR2_593).
sn-Glycerol 3-phosphate => 1-Acyl-sn-glycerol 3-phosphate. Acyl phosphate + sn-Glycerol 3-phosphate <=> 1-Acyl-sn-glycerol 3-phosphate + Orthophosphate (R12241, EC 2.3.1.275). Catalysed by acyl phosphate:glycerol-3-phosphate acyltransferase: ECTR2_1211.
Phosphatidylethanolamine => Ethanolamine phosphate + 1,2-Diacyl-sn-glycerol. Phosphatidylethanolamine + H2O <=> 1,2-Diacyl-sn-glycerol + Ethanolamine phosphate (R02052, EC 3.1.4.3). Catalysed by phospholipase C: sph.
sn-Glycero-3-phosphoethanolamine => Ethanolamine + sn-Glycerol 3-phosphate. sn-Glycero-3-phosphoethanolamine + H2O <=> Ethanolamine + sn-Glycerol 3-phosphate (R01470, EC 3.1.4.46). Catalysed by glycerophosphoryl diester phosphodiesterase: ECTR2_1561, ECTR2_188, ECTR2_815, ECTR2_975.
CDP-diacylglycerol => Phosphatidylglycerophosphate. CDP-diacylglycerol + sn-Glycerol 3-phosphate <=> CMP + Phosphatidylglycerophosphate (R01801, EC 2.7.8.5). Catalysed by CDP-diacylglycerol---glycerol-3-phosphate 3-phosphatidyltransferase: pgsA (ECTR2_1139).
Phosphatidylglycerol => 1,2-Diacyl-sn-glycerol + 1,2-Diacyl-sn-glycerol. Phosphatidylglycerol + H2O <=> 1,2-Diacyl-sn-glycerol + sn-Glycerol 3-phosphate (R02027, EC 3.1.4.3). Catalysed by phospholipase C: sph.
Phosphatidylglycerol => Cardiolipin. 2 Phosphatidylglycerol <=> Cardiolipin + Glycerol (R07390, EC 2.7.8.-). Catalysed by cardiolipin synthase A/B: ECTR2_1177, ECTR2_1944.

[Other genes on the map]
ECTR2_1603: alpha/beta hydrolase fold family protein [K01048; EC 3.1.1.5]

Name of this pathway: Glycerophospholipid metabolism - Staphylococcus aureus subsp. aureus ECT-R 2 (MSSA)
KEGG pathway suc00564
Class: Metabolism > Lipid metabolism
